One subsystem of Gut microbiome atlas model msp_0800, a genome-scale metabolic model of Eggerthella sp. 51 9 & CAG:209 (metagenomic species pangenome msp_0800): 4 reactions.
The model file names no subsystems; reactions are grouped by the subsystem or pathway that their identifiers have in BiGG, VMH, KEGG or MetaCyc, so a group may be only a fragment of its pathway.

1. Phosphoenolpyruvate 2,3-phosphonomutase, EC 5.4.2.9
   Phosphoenolpyruvate → H+ + 3-Phosphonopyruvate  (cytosol)

2. CTP:choline-phosphate cytidylyltransferase, EC 2.7.7.15
   CTP + H+ + 2-Trimethylaminoethylphosphonate ⇌ PPi + CMP-2-trimethylaminoethylphosphonate  (cytosol)

3. (2-Aminoethyl)phosphonate:pyruvate aminotransferase, EC 2.6.1.37
   Pyruvate + Ciliatine ⇌ L-Alanine + Phosphonoacetaldehyde  (cytosol)

4. acetyl-CoA:demethylphosphinothricin N-acetyltransferase, EC 2.3.1.-, 2.3.1.183
   Acetyl-CoA + Demethylphosphinothricin ⇌ CoA + N-Adpt  (cytosol)

Subsystem: Phosphonate and phosphinate metabolism